Base excision repair - Streptococcus pyogenes MGAS10394 (serotype M6)
KEGG pathway spa03410
Organism: Streptococcus pyogenes MGAS10394 (serotype M6) (Prokaryotes > Bacteria > Bacilli > Streptococcus)
Derived from the reference map by orthology, which does not show that the pathway is active here.
Class: Genetic Information Processing > Replication and repair

Genes
  M6_Spy0756: Endonuclease III [K10773; EC 3.2.2.-, 4.2.99.18]
  M6_Spy0725: Uracil-DNA glycosylase [K03648; EC 3.2.2.27]
  M6_Spy1569: A/G-specific adenine DNA glycosylase [K03575; EC 3.2.2.31]
  M6_Spy0434: Formamidopyrimidine-DNA glycosylase [K10563; EC 3.2.2.23, 4.2.99.18]
  M6_Spy1800: DNA-3-methyladenine glycosylase [K01246; EC 3.2.2.20]
  M6_Spy0365: Exodeoxyribonuclease III [K01142; EC 3.1.11.2]
  M6_Spy0205: DNA polymerase I [K02335; EC 2.7.7.7]
  M6_Spy0753: RecJ [K07462; EC 3.1.-.-]
  M6_Spy0590: NAD-dependent DNA ligase [K01972; EC 6.5.1.2]
